239935.2189 (emmamglass/ProbioticsAndWomensHealth): Riboflavin metabolism
Organism: Akkermansia muciniphila
11 reactions and 10 genes.
The model file names no subsystems; reactions are grouped by the subsystem or pathway that their identifiers have in BiGG, VMH, KEGG or MetaCyc, so a group may be only a fragment of its pathway.
The model names genes by KEGG entries, such as amu:Amuc_0422. These are probably homologs, not this organism's own genes.

reaction | equation | compartment | EC | gene rule | PMID
3,4-Dihydroxy-2-butanone 4-phosphate synthase | D-Ribulose5-phosphate -> 3-4-dihydroxy-2-butanone4-phosphate + Formate + H+ | cytosol | 4.1.99.12 | amu:Amuc_0422 | -
5-amino-6-(D-ribitylamino)uracil butanedionetransferase | 4--1-D-Ribitylamino-5-aminouracil + 3-4-dihydroxy-2-butanone4-phosphate -> 6-7-Dimethyl-8--1-D-ribityllumazine + 2 H2O + Phosphate + H+ | cytosol | 2.5.1.78 | amu:Amuc_0423 | -
6,7-Dimethyl-8-(1-D-ribityl)lumazine:6,7-dimethyl-8-(1-D-ribityl) | H+ + 2 6-7-Dimethyl-8--1-D-ribityllumazine -> Riboflavin + 4--1-D-Ribitylamino-5-aminouracil | cytosol | 2.5.1.9 | amu:Amuc_1618 | -
ATP:riboflavin 5'-phosphotransferase | ATP + Riboflavin <-> ADP + FMN | cytosol | 2.7.1.26 | amu:Amuc_0748 or sbr:SY1_23010 | -
Fmn Hydrolase | FMN + H2O -> Phosphate + H+ + Riboflavin | cytosol | 3.1.3.-, 3.1.3.102, 3.1.3.2 | cdj:BFC22_05320 or erm:EYR00_04730 | -
ATP:FMN adenylyltransferase | ATP + FMN -> PPi + FAD | cytosol | 2.7.7.2 | amu:Amuc_0748 or sbr:SY1_23010 | -
GTP 7,8-8,9-dihydrolase (diphosphate-forming) | 3 H2O + GTP -> 2,5-Diamino-6-(5'-phosphoribosylamino)-4-pyrimidineone + PPi + Formate + 3 H+ | cytosol | 3.5.4.25 | amu:Amuc_0422 or arn:CGK93_10245 | -
2,5-Diamino-6-hydroxy-4-(5-phosphoribosylamino)-pyrimidine 2-aminohydrolase | H2O + H+ + 2,5-Diamino-6-(5'-phosphoribosylamino)-4-pyrimidineone -> 5-Amino-6--5-phosphoribosylaminouracil + NH3 | cytosol | 3.5.4.26 | amu:Amuc_0813 | -
5-Amino-6-(5-Phosphoribitylamino)Uracil:Nadp+ 1'-Oxidoreductase | NADP + 5-Amino-6--5-phosphoribitylaminouracil <-> NADPH + H+ + 5-Amino-6--5-phosphoribosylaminouracil | cytosol | 1.1.1.193 | amu:Amuc_0813 | -
5-amino-6-(5-phosphoribitylamino)uracil phosphatase | 5-Amino-6--5-phosphoribitylaminouracil + H2O -> Phosphate + 4--1-D-Ribitylamino-5-aminouracil | cytosol | 3.1.3.-, 3.1.3.104 | cdj:BFC22_05320 or erm:EYR00_04730 | -
Fad Pyrophosphatase | H2O + FAD -> AMP + FMN + 2 H+ | cytosol | 3.6.1.18, 3.6.1.9 | nah:F5544_28270 | -